One subsystem of 1307444.5 (emmamglass/PATHGENN), a genome-scale metabolic model of Fusobacterium hwasookii ChDC F300: 4 reactions and 7 genes.
The model file names no subsystems; reactions are grouped by the subsystem or pathway that their identifiers have in BiGG, VMH, KEGG or MetaCyc, so a group may be only a fragment of its pathway.
Identifiers like fhw:RN87_00350 are KEGG genes, often of other species, which seem to stand in for this genome's matching genes.

1. 3-hydroxy-5-oxohexanoyl-CoA:acetate CoA-transferase, EC 2.8.3.-, 2.8.3.8
   3-Hydroxy-5-oxohexanoate + Acetyl-CoA ⇌ 3-Hydroxy-5-oxohexanoyl-CoA + Acetate  (cytosol)
   Genes: fhw:RN87_00350 or fhw:RN87_00345

2. Acylamide aminohydrolase, EC 3.5.1.4
   Benzamide + H2O → NH3 + Benzoate  (cytosol)
   Genes: vei:Veis_0353 or lagg:B0E33_10030

3. 4-Nitrophenylphosphatase, EC 3.1.3.1, 3.1.3.2, 3.1.3.41
   4-Nitrophenyl phosphate + H2O ⇌ PNP + Phosphate  (cytosol)
   Genes: fhw:RN87_09595 or fhw:RN87_01880

4. (S)-2-Hydroxy-2-Phenylacetate:Acceptor 2-Oxidoreductase, EC 1.1.99.31
   (S)-Mandelate + FMN ⇌ Benzoylformate + FMNH2  (cytosol)
   Genes: bhm:D558_0941

Genes: fhw:RN87_00350, fhw:RN87_00345, vei:Veis_0353, lagg:B0E33_10030, fhw:RN87_09595, fhw:RN87_01880, bhm:D558_0941

Subsystem: Aminobenzoate degradation